One subsystem of Microcystis_aeruginosa_PCC_7941_net_KBase_model (jackmeersman/ComputationalBiologyResearch), a genome-scale metabolic model of Microcystis aeruginosa PCC 7941: 6 reactions and 9 genes.
The model file names no subsystems; reactions are grouped by the subsystem or pathway that their identifiers have in BiGG, VMH, KEGG or MetaCyc, so a group may be only a fragment of its pathway.

1. ATP:D-ribulose-5-phosphate 1-phosphotransferase, EC 2.7.1.19
   ATP + D-Ribulose5-phosphate <-> ADP + H+ + D-Ribulose 1,5-bisphosphate  (cytosol_0)
   Genes: kb|g.26112.CDS.1439

2. 3 phospho D glycerate carboxy lyase dimerizing D ribulose 1 5 bisphosphate forming, EC 4.1.1.39
   H2O + CO2 + D-Ribulose 1,5-bisphosphate <-> 2 H+ + 2 3-Phosphoglycerate  (cytosol_0)
   Genes: ((kb|g.26112.CDS.2185)) or ((kb|g.26112.CDS.2992))

3. Sedoheptulose 1,7-bisphosphate D-glyceraldehyde-3-phosphate-lyase, EC 4.1.2.-, 4.1.2.13
   Sedoheptulose 1,7-bisphosphate <-> Glycerone-phosphate + D-Erythrose4-phosphate  (cytosol_0)
   Genes: kb|g.26112.CDS.370 or kb|g.26112.CDS.574

4. D Fructose 6 phosphate D glyceraldehyde 3 phosphate glycolaldehyde transferase, EC 2.2.1.1
   D-fructose-6-phosphate + Glyceraldehyde3-phosphate <-> D-Xylulose5-phosphate + D-Erythrose4-phosphate  (cytosol_0)
   Genes: kb|g.26112.CDS.2227 or kb|g.26112.CDS.1707

5. Sedoheptulose 1,7-bisphosphate 1-phosphohydrolase, EC 3.1.3.11, 3.1.3.37
   H2O + Sedoheptulose 1,7-bisphosphate -> Phosphate + Sedoheptulose7-phosphate  (cytosol_0)
   Genes: kb|g.26112.CDS.4036

6. D fructose 6 phosphate D erythrose 4 phosphate lyase adding phosphate acetyl phosphate forming, EC 4.1.2.22
   Phosphate + D-fructose-6-phosphate -> H2O + Acetylphosphate + D-Erythrose4-phosphate  (cytosol_0)
   Genes: kb|g.26112.CDS.1742

Genes: kb|g.26112.CDS.1439, kb|g.26112.CDS.370, kb|g.26112.CDS.574, kb|g.26112.CDS.4036, kb|g.26112.CDS.2185, kb|g.26112.CDS.2992, kb|g.26112.CDS.1742, kb|g.26112.CDS.2227, kb|g.26112.CDS.1707

Subsystem: Carbon fixation in photosynthetic organisms